Transport, extracellular in Corynebacterium atypicum
Subsystem of KBase model GCF_000732945.1, a genome-scale metabolic model of Corynebacterium atypicum. It holds 4 reactions and 4 genes.
The model file names no subsystems; reactions are grouped by the subsystem or pathway that their identifiers have in BiGG, VMH, KEGG or MetaCyc, so a group may be only a fragment of its pathway.

reaction | equation | compartment | EC | gene rule | PMID
Na+/Proline-L symporter | L-Proline [extracellular space] + Na+ [extracellular space] <-> L-Proline [cytosol] + Na+ [cytosol] | several | - | CATYP_RS06525 | -
L-lactate reversible transport via proton symport | H+ [extracellular space] + L-Lactate [extracellular space] <-> H+ [cytosol] + L-Lactate [cytosol] | several | - | CATYP_RS06330 | -
phosphate transport in/out via three Na+ symporter | Phosphate [extracellular space] + 3 Na+ [extracellular space] <-> Phosphate [cytosol] + 3 Na+ [cytosol] | several | 2.A.58.-.- | CATYP_RS02530 and CATYP_RS09070 | -
calcium transport in/out via proton antiporter | Ca2+ [extracellular space] + H+ [cytosol] -> Ca2+ [cytosol] + H+ [extracellular space] | several | 2.A.19.-.- | - | -